Path2Models BMID000000141825: Biosynthesis of unsaturated fatty acids
Organism: Sphingobacterium sp. (strain 21)
9 reactions and 17 genes.
The model assigns no subsystems; reactions are grouped by the KEGG pathway of their KEGG reaction, so a group may be only a fragment of its pathway. Arrows are two-way because the pipeline did not curate directions.

- Oleoyl-[acyl-carrier protein] + 2 H2O + an oxidized electron acceptor ⇌ Octadecanoyl-[acyl-carrier protein] + AH2 + dioxygen in the intracellular. Acyl-[acyl-carrier-protein],hydrogen-donor:oxygen oxidoreductase (EC 1.14.19.2), encoded by Sph21_4113 or Sph21_4485 or Sph21_4486.
- H(+) + NADH(2-) + (2E)-Octadecenoyl-[acp] ⇌ Octadecanoyl-[acyl-carrier protein] + NAD(+) in the intracellular. R07765 (EC 1.3.1.93), encoded by Sph21_0398.
- 2 H2O + gamma-linolenoyl-CoA(4-) + an oxidized electron acceptor ⇌ AH2 + dioxygen + linoleoyl-CoA(4-) in the intracellular. Linoleoyl-CoA, hydrogen-donor:oxygen oxidoreductase (EC 1.14.19.3), encoded by MetaCyc_GH04_1269_MONOMER.
- 2 H(+) + 2 ferrocytochrome b5 + stearoyl-CoA(4-) + dioxygen ⇌ 2 ferricytochrome b5 + 2 H2O + oleoyl-CoA(4-) in the intracellular. steroyl-CoA,hydrogen-donor:oxygen oxidoreductase (EC 1.14.19.1), encoded by Sph21_4113 or Sph21_4485 or Sph21_4486 or MetaCyc_GH04_3742_MONOMER or MetaCyc_GH04_4540_MONOMER or MetaCyc_GH04_4541_MONOMER.
- CO(2) + 3-Oxostearoyl-[acp] + holo-[acyl-carrier protein] ⇌ carboxyacetyl-[acyl-carrier protein] + palmitoyl-[acyl-carrier protein] in the intracellular. R07762 (EC 2.3.1.179, 2.3.1.199, 2.3.1.41), encoded by Sph21_1357 or Sph21_4075.
- H(+) + 3-Oxostearoyl-[acp] + NADPH ⇌ 3-Hydroxyoctadecanoyl-[acp] + NADP(+) in the intracellular. R07763 (EC 1.1.1.100), encoded by Sph21_0337 or Sph21_0618 or Sph21_2365 or Sph21_2703 or Sph21_4360.
- H(+) + 3-oxooctadecanoyl-CoA(4-) + NADPH ⇌ 3-hydroxyoctadecanoyl-CoA(4-) + NADP(+) in the intracellular. R07759 (EC 1.1.1.-, 1.1.1.211, 1.1.1.330), encoded by Sph21_0337 or Sph21_0618 or Sph21_2365 or Sph21_2703 or Sph21_4360.
- H2O + trans-2-octadecenoyl-CoA(4-) ⇌ 3-hydroxyoctadecanoyl-CoA(4-) in the intracellular. R07760 (EC 4.2.1.-, 4.2.1.134, 4.2.1.17, 4.2.1.74), no gene assigned.
- H2O + palmitoyl-CoA ⇌ H(+) + palmitate + CoA in the intracellular. Palmitoyl-CoA hydrolase (EC 3.1.2.2, 3.1.2.22), encoded by Sph21_0025 or Sph21_3308.